Path2Models BMID000000142343: Purine metabolism
Organism: Streptococcus pneumoniae SPN034183
66 reactions and 51 genes.
The model assigns no subsystems; reactions are grouped by the KEGG pathway of their KEGG reaction, so a group may be only a fragment of its pathway. Arrows are two-way because the pipeline did not curate directions.

reaction | equation | compartment | EC | gene rule | PMID
MNXR4545_i: ATP:pyruvate 2-O-phosphotransferase | pyruvate + ATP <-> H(+) + ADP + phosphoenolpyruvate | intracellular | 2.7.1.40 | SPN034183_08050 or SPN034183_17230 | -
MNXR59149_i: GTP:pyruvate 2-O-phosphotransferase | H(+) + pyruvate + GTP <-> H(+) + GDP(2-) + phosphoenolpyruvate | intracellular | 2.7.1.40 | SPN034183_08050 or SPN034183_17230 | -
MNXR55888_i: 2'-Deoxyguanosine 5'-diphosphate:oxidized-thioredoxin 2'-oxidoreductase | thioredoxin + GDP(2-) <-> thioredoxin disulfide + H2O + dGDP | intracellular | 1.17.4.1 | SPN034183_10600 or SPN034183_10610 | -
MNXR55214_i: ATP:dGMP phosphotransferase | dGDP + ADP <-> ATP + dGMP(2-) | intracellular | 2.7.4.12, 2.7.4.8 | SPN034183_15270 | -
MNXR3894_i: 2'-Deoxyguanosine 5'-triphosphate diphosphohydrolase | H2O + dGTP(3-) <-> H(+) + diphosphate(3-) + dGMP(2-) | intracellular | 3.5.4.25, 3.6.1.-, 3.6.1.19, 3.6.1.23, 3.6.1.55, 3.6.1.56 | SPN034183_16540 | -
MNXR55597_i: 5-phosphoribosylamine:diphosphate phospho-alpha-D-ribosyltransferase (glutamate-amidating) | H2O + L-glutamine zwitterion + 5-phosphoribosyl diphosphate <-> diphosphate(3-) + 5-phosphonato-D-ribosylaminium(1-) + L-glutamate | intracellular | 2.4.2.14 | SPN034183_00910 | -
MNXR32727_i: Xanthosine-5'-phosphate:L-glutamine amido-ligase (AMP-forming) | H2O + 5'-xanthylate(2-) + ATP + L-glutamine zwitterion <-> 2 H(+) + diphosphate(3-) + GMP(3-) + AMP + L-glutamate | intracellular | 6.3.4.1, 6.3.5.2 | SPN034183_12700 | -
MNXR55855_i: 5'-Phosphoribosylformylglycinamide:L-glutamine amido-ligase (ADP-forming) | H2O + ATP + L-glutamine zwitterion + N(2)-formyl-N(1)-(5-phospho-D-ribosyl)glycinamide(2-) <-> H(+) + 2-(Formamido)-N1-(5-prime-phosphoribosyl)acetamidine + ADP + L-glutamate + phosphate | intracellular | 6.3.5.3 | SPN034183_00900 | -
MNXR55853_i: 2-(Formamido)-N1-(5-phosphoribosyl)acetamidine cyclo-ligase (ADP-forming) | H(+) + ATP + 2-(Formamido)-N1-(5-prime-phosphoribosyl)acetamidine <-> H(+) + 5-amino-1-(5-phosphonato-D-ribosyl)imidazol-3-ium + ADP + phosphate | intracellular | 6.3.3.1 | SPN034183_00920 | -
MNXR590_i: 5-amino-1-(5-phospho-D-ribosyl)imidazole:carbon-dioxide ligase (ADP-forming) | 2 H(+) + 5-carboxylatoamino-1-(5-O-phosphonato-D-ribosyl)imidazole(3-) + ADP + phosphate <-> ATP + 5-amino-1-(5-phosphonato-D-ribosyl)imidazol-3-ium + bicarbonate | intracellular | 6.3.4.18 | SPN034183_00980 | -
MNXR2787_i: inosine-5'-phosphate:NADP+ oxidoreductase (aminating) | 2 H(+) + GMP(3-) + NADPH <-> IMP(2-) + NH4(+) + NADP(+) | intracellular | 1.6.6.8, 1.7.1.7 | SPN034183_11180 | -
MNXR54990_i: IMP:L-aspartate ligase (GDP-forming) | H(+) + IMP(2-) + L-aspartate(1-) + GTP <-> 2 H(+) + GDP(2-) + N(6)-(1,2-dicarboxylatoethyl)-AMP(4-) + phosphate | intracellular | 6.3.4.4 | SPN034183_00170 | -
MNXR514_i: N6-(1,2-dicarboxyethyl)AMP AMP-lyase (fumarate-forming) | AMP + fumarate(2-) <-> N(6)-(1,2-dicarboxylatoethyl)-AMP(4-) | intracellular | 4.3.2.2 | SPN034183_01000 | -
MNXR55568_i: ATP:GMP phosphotransferase | H(+) + GMP(3-) + ATP <-> GDP(2-) + ADP | intracellular | 2.7.4.8 | SPN034183_15270 | -
MNXR59154_i: polyribonucleotide:phosphate guanylyltransferase | A 3'-phosphopolynucleotide + phosphate <-> GDP(2-) + A 3'-phosphopolynucleotide | intracellular | 2.7.7.8 | SPN034183_05420 | -
MNXR59152_i: polyribonucleotide:phosphate adenylyltransferase | A 3'-phosphopolynucleotide + phosphate <-> A 3'-phosphopolynucleotide + ADP | intracellular | 2.7.7.8 | SPN034183_05420 | -
MNXR59150_i: ATP:polynucleotide adenylyltransferase | ATP + A 3'-phosphopolynucleotide <-> diphosphate(3-) + A 3'-phosphopolynucleotide | intracellular | 2.7.7.19, 2.7.7.48, 2.7.7.6 | SPN034183_02630 or SPN034183_04620 or SPN034183_15260 or SPN034183_17240 or SPN034183_17250 | -
MNXR59156_i: GTP:RNA guanylyltransferase (DNA-directed) | A 3'-phosphopolynucleotide + GTP <-> diphosphate(3-) + A 3'-phosphopolynucleotide | intracellular | 2.7.7.48, 2.7.7.6 | SPN034183_02630 or SPN034183_04620 or SPN034183_15260 or SPN034183_17240 or SPN034183_17250 | -
MNXR14582_i: Deoxyadenosine 5'-triphosphate:DNA deoxynucleotidyltransferase (DNA-directed) | diphosphate(3-) + DNA <-> dATP + DNA | intracellular | 2.7.7.7 | SPN034183_00020 or SPN034183_00190 or SPN034183_00770 or SPN034183_02980 or SPN034183_06930 or SPN034183_07760 or SPN034183_08030 or SPN034183_08380 or SPN034183_08940 | -
MNXR4645_i: 2'-Deoxyadenosine 5'-triphosphate:oxydized-thioredoxin 2'-oxidoreductase | thioredoxin + ATP <-> thioredoxin disulfide + H2O + dATP | intracellular | 1.17.4.2 | SPN034183_02320 | -
MNXR55765_i: ATP:dADP phosphotransferase | ATP + dADP <-> dATP + ADP | intracellular | 2.7.4.6 | SPN034183_17230 or SPN034183_08050 | -
MNXR59224_i: dATP:pyruvate 2-O-phosphotransferase | pyruvate + dATP <-> H(+) + dADP + phosphoenolpyruvate | intracellular | 2.7.1.40 | SPN034183_08050 or SPN034183_17230 | -
MNXR55886_i: 2'-Deoxyadenosine 5'-diphosphate:oxidized-thioredoxin 2'-oxidoreductase | thioredoxin + ADP <-> thioredoxin disulfide + H2O + dADP | intracellular | 1.17.4.1 | SPN034183_10600 or SPN034183_10610 | -
MNXR55198_i: ATP:dAMP phosphotransferase | dADP + ADP <-> ATP + dAMP | intracellular | 2.7.4.11, 2.7.4.3 | SPN034183_02590 | -
MNXR4647_i: 2'-Deoxyguanosine 5'-triphosphate:oxydized-thioredoxin 2'-oxidoreductase | thioredoxin + GTP <-> thioredoxin disulfide + H2O + dGTP(3-) | intracellular | 1.17.4.2 | SPN034183_02320 | -
MNXR55762_i: ATP:dGDP phosphotransferase | H(+) + ATP + dGDP <-> dGTP(3-) + ADP | intracellular | 2.7.4.6 | SPN034183_17230 or SPN034183_08050 | -
MNXR14583_i: Deoxyguanosine 5'-triphosphate:DNA deoxynucleotidyltransferase (DNA-directed) | diphosphate(3-) + DNA <-> dGTP(3-) + DNA | intracellular | 2.7.7.7 | SPN034183_00020 or SPN034183_00190 or SPN034183_00770 or SPN034183_02980 or SPN034183_06930 or SPN034183_07760 or SPN034183_08030 or SPN034183_08380 or SPN034183_08940 | -
MNXR59293_i: dGTP:pyruvate 2-O-phosphotransferase | pyruvate + dGTP(3-) <-> H(+) + dGDP + phosphoenolpyruvate | intracellular | 2.7.1.40 | SPN034183_08050 or SPN034183_17230 | -
MNXR54984_i: AMP:diphosphate phospho-D-ribosyltransferase | adenine + 5-phosphoribosyl diphosphate <-> diphosphate(3-) + AMP | intracellular | 2.4.2.7, 2.4.2.8 | SPN034183_13850 | -
MNXR2788_i: Xanthosine-5'-phosphate:ammonia ligase (AMP-forming) | 2 H(+) + diphosphate(3-) + GMP(3-) + AMP <-> NH4(+) + 5'-xanthylate(2-) + ATP | intracellular | 6.3.4.1, 6.3.5.2 | SPN034183_12700 | -
MNXR1064_i: ATP:carbamate phosphotransferase | 2 H(+) + carbamoyl phosphate(2-) + ADP <-> CO(2) + NH4(+) + ATP | intracellular | 2.7.2.2 | SPN034183_19000 | -
MNXR3100_i: IMP:NAD+ oxidoreductase | H(+) + NADH(2-) + 5'-xanthylate(2-) <-> IMP(2-) + H2O + NAD(+) | intracellular | 1.1.1.205 | SPN034183_19720 | -
MNXR55640_i: IMP:diphosphate phospho-D-ribosyltransferase | hypoxanthine + 5-phosphoribosyl diphosphate <-> diphosphate(3-) + IMP(2-) | intracellular | 2.4.2.8 | SPN034183_00120 | -
MNXR3904_i: Inosine 5'-triphosphate pyrophosphohydrolase | H2O + ITP(3-) <-> H(+) + diphosphate(3-) + IMP(2-) | intracellular | 3.6.1.-, 3.6.1.19, 3.6.1.8 | SPN034183_16540 | -
MNXR3099_i: IMP 1,2-hydrolase (decyclizing) | IMP(2-) + H2O <-> 5-formamido-1-(5-phospho-D-ribosyl)imidazole-4-carboxamide(2-) | intracellular | 2.1.2.3, 3.5.4.10 | SPN034183_00950 | -
MNXR588_i: 10-Formyltetrahydrofolate:5'-phosphoribosyl-5-amino-4-imidazolecarboxamide formyltransferase | 10-formyltetrahydrofolate(2-) + 5-amino-1-(5-phospho-D-ribosyl)imidazole-4-carboxamide(2-) <-> 5-formamido-1-(5-phospho-D-ribosyl)imidazole-4-carboxamide(2-) + (6S)-5,6,7,8-tetrahydrofolate | intracellular | 2.1.2.3 | SPN034183_00950 or SPN034183_00930 or SPN034183_10990 | -
MNXR589_i: 5-formaminoimidazole-4-carboxamide-1-beta-D-ribofuranosyl 5'-monophosphate synthetase | ATP + 5-amino-1-(5-phospho-D-ribosyl)imidazole-4-carboxamide(2-) + formate <-> 5-formamido-1-(5-phospho-D-ribosyl)imidazole-4-carboxamide(2-) + ADP + phosphate | intracellular | 6.3.4.- | SPN034183_00950 | -
MNXR2551_i: 10-Formyltetrahydrofolate:5'-phosphoribosylglycinamide formyltransferase | H(+) + N(2)-formyl-N(1)-(5-phospho-D-ribosyl)glycinamide(2-) + (6S)-5,6,7,8-tetrahydrofolate <-> 10-formyltetrahydrofolate(2-) + N(1)-(5-phospho-D-ribosyl)glycinamide(1-) | intracellular | 2.1.2.2 | SPN034183_00930 or SPN034183_00950 or SPN034183_10990 | -
MNXR4421_i: 5-Phospho-D-ribosylamine:glycine ligase (ADP-forming) | H(+) + N(1)-(5-phospho-D-ribosyl)glycinamide(1-) + ADP + phosphate <-> glycine + ATP + 5-phosphonato-D-ribosylaminium(1-) | intracellular | 6.3.4.13 | SPN034183_00960 | -
MNXR56494_i: 5'-Inosinate phosphoribohydrolase | hypoxanthine + D-ribose 5-phosphate <-> IMP(2-) + H2O | intracellular | 3.2.2.12 | SPN034183_00120 | -
MNXR56050_i: XMP:pyrophosphate phosphoribosyltransferase | 9H-xanthine + 5-phosphoribosyl diphosphate <-> diphosphate(3-) + 5'-xanthylate(2-) | intracellular | 2.4.2.22, 2.4.2.8 | SPN034183_00120 or SPN034183_16230 | -
MNXR55611_i: GMP:diphosphate 5-phospho-alpha-D-ribosyltransferase | guanine + 5-phosphoribosyl diphosphate <-> diphosphate(3-) + GMP(3-) | intracellular | 2.4.2.22, 2.4.2.7, 2.4.2.8 | SPN034183_00120 or SPN034183_16230 or SPN034183_13850 | -
MNXR3897_i: GTP diphosphohydrolase (diphosphate-forming) | H2O + GTP <-> H(+) + diphosphate(3-) + GMP(3-) | intracellular | 3.5.4.25, 3.6.1.19, 3.6.1.55, 3.6.1.8, 3.6.1.9 | SPN034183_16540 | -
MNXR3896_i: XTP pyrophosphohydrolase | H(+) + diphosphate(3-) + 5'-xanthylate(2-) <-> XTP(3-) + H2O | intracellular | 3.6.1.-, 3.6.1.19 | SPN034183_16540 | -
MNXR55792_i: 2'-Deoxyinosine-5'-triphosphate pyrophosphohydrolase | dITP + H2O <-> H(+) + diphosphate(3-) + dIMP | intracellular | 3.6.1.-, 3.6.1.19 | SPN034183_16540 | -
MNXR54985_i: 1-(5'-Phosphoribosyl)-5-amino-4-imidazolecarboxamide:pyrophosphate phosphoribosyltransferase | 5-phosphoribosyl diphosphate + 5-amino-4-imidazolecarboxyamide <-> diphosphate(3-) + 5-amino-1-(5-phospho-D-ribosyl)imidazole-4-carboxamide(2-) | intracellular | 2.4.2.7 | SPN034183_13850 | -
MNXR515_i: 1-(5'-Phosphoribosyl)-5-amino-4-(N-succinocarboxamide)-imidazole AMP-lyase | (2S)-2-[5-amino-1-(5-O-phosphonato-beta-D-ribosyl)imidazole-4-carboxamido]succinate <-> 5-amino-1-(5-phospho-D-ribosyl)imidazole-4-carboxamide(2-) + fumarate(2-) | intracellular | 4.3.2.2 | SPN034183_01000 | -
MNXR55757_i: ATP:GDP phosphotransferase | H(+) + GTP + ADP <-> ATP + GDP(2-) | intracellular | 2.7.4.6, 2.7.4.8 | SPN034183_17230 or SPN034183_08050 | -
MNXR55861_i: ATP:D-ribose-5-phosphate diphosphotransferase | H(+) + AMP + 5-phosphoribosyl diphosphate <-> ATP + D-ribose 5-phosphate | intracellular | 2.7.6.1 | SPN034183_00730 or SPN034183_10040 | -
MNXR55844_i: D-Ribose 1,5-phosphomutase | alpha-D-ribose 1-phosphate(2-) <-> D-ribose 5-phosphate | intracellular | 5.4.2.2, 5.4.2.7 | SPN034183_07440 or SPN034183_13100 | -
MNXR54983_i: ADP-ribose ribophosphohydrolase | H2O + ADP-D-ribose <-> 2 H(+) + AMP + D-ribose 5-phosphate | intracellular | 3.6.1.-, 3.6.1.13, 3.6.1.21, 3.6.1.53 | SPN034183_08900 | -
MNXR4425_i: 1-(5-Phosphoribosyl)-5-amino-4-carboxyimidazole:L-aspartate ligase (ADP-forming) | H(+) + (2S)-2-[5-amino-1-(5-O-phosphonato-beta-D-ribosyl)imidazole-4-carboxamido]succinate + ADP + phosphate <-> ATP + L-aspartate(1-) + 5-amino-1-(5-phosphonato-D-ribosyl)imidazole-4-carboxylate | intracellular | 6.3.2.6 | SPN034183_00890 | -
MNXR591_i: 5-carboxyamino-1-(5-phospho-D-ribosyl)imidazole carboxymutase | 5-amino-1-(5-phosphonato-D-ribosyl)imidazole-4-carboxylate <-> 5-carboxylatoamino-1-(5-O-phosphonato-D-ribosyl)imidazole(3-) | intracellular | 5.4.99.18 | SPN034183_00970 | -
MNXR883_i: ATP:ADP phosphatransferase | ATP + ADP <-> ATP + ADP | intracellular | 2.4.2.12, 2.7.4.6, 3.6.4.10 | SPN034183_17230 or SPN034183_08050 | -
MNXR479_i: ATP:AMP phosphotransferase | AMP + ATP <-> 2 ADP | intracellular | 2.7.4.3 | SPN034183_02590 | -
MNXR4527_i: Deoxyinosine:orthophosphate ribosyltransferase | hypoxanthine + 2-deoxy-alpha-D-ribose 1-phosphate(2-) <-> phosphate + 2'-deoxyinosine | intracellular | 2.4.2.1, 2.4.2.4 | SPN034183_07460 or SPN034183_07480 | -
MNXR55766_i: ATP:IDP phosphotransferase | H(+) + ATP + IDP <-> ITP(3-) + ADP | intracellular | 2.7.4.6 | SPN034183_17230 | -
MNXR4522_i: Adenosine:phosphate alpha-D-ribosyltransferase | adenosine + phosphate <-> adenine + alpha-D-ribose 1-phosphate(2-) | intracellular | 2.4.2.1, 2.4.2.28 | SPN034183_07460 or SPN034183_07480 | -
MNXR4523_i: Deoxyadenosine:orthophosphate ribosyltransferase | adenine + 2-deoxy-alpha-D-ribose 1-phosphate(2-) <-> 2'-deoxyadenosine + phosphate | intracellular | 2.4.2.1, 2.4.2.4 | SPN034183_07460 or SPN034183_07480 | -
MNXR56080_i: Adenosine ribohydrolase | H2O + adenosine <-> adenine + beta-D-ribose | intracellular | 3.2.2.1, 3.2.2.7, 3.2.2.8 | SPN034183_07460 or SPN034183_07480 | -
MNXR4528_i: Xanthosine:orthophosphate ribosyltransferase | 9H-xanthine + alpha-D-ribose 1-phosphate(2-) <-> xanthosine + phosphate | intracellular | 2.4.2.-, 2.4.2.1 | SPN034183_07460 or SPN034183_07480 | -
MNXR4526_i: inosine:phosphate alpha-D-ribosyltransferase | hypoxanthine + alpha-D-ribose 1-phosphate(2-) <-> inosine + phosphate | intracellular | 2.4.2.1, 2.4.2.15, 2.4.2.44 | SPN034183_07460 or SPN034183_07480 | -
MNXR4524_i: guanosine:phosphate alpha-D-ribosyltransferase | guanine + alpha-D-ribose 1-phosphate(2-) <-> guanosine + phosphate | intracellular | 2.4.2.1, 2.4.2.15 | SPN034183_07460 or SPN034183_07480 | -
MNXR4525_i: Deoxyguanosine:orthophosphate ribosyltransferase | guanine + 2-deoxy-alpha-D-ribose 1-phosphate(2-) <-> 2'-deoxyguanosine + phosphate | intracellular | 2.4.2.1, 2.4.2.4 | SPN034183_07460 or SPN034183_07480 | -
MNXR55610_i: ATP:GTP 3'-diphosphotransferase | H(+) + AMP + guanosine 3'-diphosphate 5'-triphosphate <-> ATP + GTP | intracellular | 2.7.6.5 | SPN034183_10060 or SPN034183_14410 | -
MNXR55758_i: ATP:dIDP phosphotransferase | dIDP + ATP <-> dITP + ADP | intracellular | 2.7.4.6 | SPN034183_17230 | -